Glycerophospholipid metabolism in Chloroflexus aurantiacus (strain ATCC 29366 / DSM 635 / J-10-fl)
Subsystem of Path2Models BMID000000140966, a genome-scale metabolic model of Chloroflexus aurantiacus (strain ATCC 29366 / DSM 635 / J-10-fl). It holds 17 reactions and 20 genes.
The model assigns no subsystems; reactions are grouped by the KEGG pathway of their KEGG reaction, so a group may be only a fragment of its pathway. Arrows are two-way because the pipeline did not curate directions.

1. Phsophatidyl-L-serine carboxy-lyase (MNXR56304_i), EC 4.1.1.65
   H(+) + 3-sn-phosphatidyl-L-serine ⇌ CO(2) + sn-glycero-3-phosphoethanolamine zwitterion  (intracellular)
   Genes: Caur_0923 or MetaCyc_GIXU_933_MONOMER

2. sn-Glycero-3-phosphoethanolamine glycerophosphohydrolase (MNXR2803_i), EC 3.1.4.2, 3.1.4.46
   H2O + sn-glycero-3-phosphoethanolamine zwitterion ⇌ H(+) + ethanolamine + sn-glycerol 3-phosphate(2-)  (intracellular)
   Genes: Caur_0810

3. L-1-phosphatidylethanolamine:L-serine phosphatidyltransferase (MNXR57369_i), EC 2.7.8.29
   ethanolamine + 3-sn-phosphatidyl-L-serine ⇌ sn-glycero-3-phosphoethanolamine zwitterion + L-serine  (intracellular)
   Genes: Caur_0923

4. CDP-diacylglycerol:L-serine 3-phosphatidyltransferase (MNXR58187_i), EC 2.7.8.8
   H(+) + CMP + 3-sn-phosphatidyl-L-serine ⇌ a CDP-diacylglycerol + L-serine  (intracellular)

5. CTP:phosphatidate cytidyltransferase (MNXR5890_i), EC 2.7.7.41
   H(+) + diphosphate(3-) + a CDP-diacylglycerol ⇌ H(+) + a 1,2-diacylglycerol-3-phosphate + CTP(3-)  (intracellular)
   Genes: Caur_3570 or MetaCyc_GIXU_2713_MONOMER or MetaCyc_GIXU_3622_MONOMER

6. acyl-CoA:1-acyl-sn-glycerol-3-phosphate 2-O-acyltransferase (MNXR7806_i), EC 2.3.1.51
   a 1,2-diacylglycerol-3-phosphate + CoA ⇌ 1-acyl-sn-glycerol 3-phosphate + acyl-CoA  (intracellular)
   Genes: Caur_0036 or Caur_3502

7. acyl-CoA:sn-glycerol-3-phosphate 1-O-acyltransferase (MNXR6027_i), EC 2.3.1.15
   CoA + 1-acyl-sn-glycerol 3-phosphate ⇌ acyl-CoA + sn-glycerol 3-phosphate(2-)  (intracellular)

8. sn-Glycerol-3-phosphate:(acceptor) 2-oxidoreductase (MNXR55514_i), EC 1.1.5.3, 1.1.99.5
   H(+) + sn-glycerol 3-phosphate(2-) + FAD ⇌ H(+) + FADH2 + glycerone phosphate  (intracellular)
   Genes: Caur_3289 or Caur_3290 or Caur_3291

9. sn-Glycerol-3-phosphate:NAD+ 2-oxidoreductase (MNXR2438_i), EC 1.1.1.261, 1.1.1.8, 1.1.1.94
   H(+) + NADH(2-) + glycerone phosphate ⇌ sn-glycerol 3-phosphate(2-) + NAD(+)  (intracellular)
   Genes: MetaCyc_GIXU_3339_MONOMER

10. sn-Glycero-3-phosphocholine glycerophosphohydrolase (MNXR2802_i), EC 3.1.4.2, 3.1.4.46
   H2O + L-alpha-glycerophosphocholine ⇌ H(+) + sn-glycerol 3-phosphate(2-) + choline  (intracellular)
   Genes: Caur_0810

11. CDP-diacylglycerol:sn-glycerol-3-phosphate 3-phosphatidyltransferase (MNXR1099_i), EC 2.7.8.5
   H(+) + CMP + 3-(3-sn-phosphatidyl)-sn-glycerol 1-phosphate ⇌ a CDP-diacylglycerol + sn-glycerol 3-phosphate(2-)  (intracellular)
   Genes: Caur_1190 or Caur_1425 or Caur_2813

12. CDP-diacylglycerol:phosphatidylglycerol 3-phosphatidyltransferase (MNXR59314_i), EC 2.7.8.-, 2.7.8.5
   H(+) + CMP + a cardiolipin ⇌ a CDP-diacylglycerol + sn-glycerol 3-phosphate(2-)  (intracellular)
   Genes: Caur_2917

13. R07390 (MNXR56282_i), EC 2.7.8.-
   alditol + a cardiolipin ⇌ 2 sn-glycerol 3-phosphate(2-)  (intracellular)
   Genes: Caur_2917

14. sn-Glycerol-3-phosphate:NADP+ 2-oxidoreductase (MNXR2439_i), EC 1.1.1.261, 1.1.1.94
   H(+) + NADPH + glycerone phosphate ⇌ NADP(+) + sn-glycerol 3-phosphate(2-)  (intracellular)
   Genes: MetaCyc_GIXU_3339_MONOMER

15. ATP:1,2-diacylglycerol 3-phosphotransferase (MNXR1417_i), EC 2.7.1.107
   H(+) + a 1,2-diacylglycerol-3-phosphate + ADP ⇌ ATP + 1,2-diacyl-sn-glycerol  (intracellular)
   Genes: Caur_0632 or MetaCyc_GIXU_640_MONOMER or MetaCyc_GIXU_2524_MONOMER or MetaCyc_GIXU_2750_MONOMER

16. 1,2-diacyl-sn-glycerol 3-phosphate phosphohydrolase (MNXR4097_i), EC 3.1.3.4, 3.1.3.81
   1,2-diacyl-sn-glycerol + phosphate ⇌ a 1,2-diacylglycerol-3-phosphate + H2O  (intracellular)
   Genes: Caur_0632

17. CTP:1,2-diacyl-sn-glycerol 3-phosphotransferase (MNXR61271_i), EC 2.7.1.174
   H(+) + a 1,2-diacylglycerol-3-phosphate + CDP ⇌ 1,2-diacyl-sn-glycerol + CTP(3-)  (intracellular)
   Genes: Caur_0632